One subsystem of GCA_010120595.1 (dienerlab/2026_strain_course), a genome-scale metabolic model of an organism or community that the file does not name: 6 reactions and 4 genes.

reaction | equation | compartment | EC | gene rule | PMID
ATP:acetate phosphotransferase | ATP + Acetate ⇌ ADP + Acetylphosphate | cytosol | 2.7.2.1 | CP038020_1_228 | -
Formate:tetrahydrofolate ligase (ADP-forming) | ATP + Formate + Tetrahydrofolate → Phosphate + ADP + 10-Formyltetrahydrofolate | cytosol | 6.3.4.3 | CP038020_1_1362 | -
5,10-Methenyltetrahydrofolate 5-hydrolase(decyclizing) | H2O + 5-10-Methenyltetrahydrofolate ⇌ H+ + 10-Formyltetrahydrofolate | cytosol | 3.5.4.9 | CP038020_1_1134 | -
glycine synthase | NAD + Glycine + Tetrahydrofolate → CO2 + NADH + NH3 + 5-10-Methylenetetrahydrofolate | cytosol | 1.8.1.4 | CP038020_1_1608 | -
5,10-methylenetetrahydrofolate:NADP+ oxidoreductase | NADP + 5-10-Methylenetetrahydrofolate ⇌ NADPH + 5-10-Methenyltetrahydrofolate | cytosol | 1.5.1.5 | CP038020_1_1134 | -
ATP:propanoate phosphotransferase | ATP + Propionate ⇌ ADP + Propionyl phosphate | cytosol | 2.7.2.15, 2.7.2.1 | CP038020_1_228 | -

Genes: CP038020_1_228, CP038020_1_1362, CP038020_1_1134, CP038020_1_1608

Subsystem: reductive glycine pathway of autotrophic CO2 fixation